Nucleotide interconversion in Acinetobacter baumannii OIFC109
Subsystem of AGORA2 Acinetobacter baumannii OIFC109, a genome-scale metabolic model of Acinetobacter baumannii OIFC109, version 2.01. It holds 56 reactions and 30 genes.

reaction | equation | compartment | EC | gene rule | PMID
ADK1: Adenylate Kinase | AMP + ATP ⇌ 2 ADP | cytosol | 2.7.4.3 | 903892.3.3786_17.peg | -
ADK2: adenylate kinase (Inorganic triphosphate) | AMP + triphosphate(5-) ⇌ ADP + Diphosphate | cytosol | 2.7.4.3 | ACIN5109_RS23080 | -
ADK3: Adentylate Kinase (GTP) | AMP + GTP ⇌ ADP + GDP | cytosol | 2.7.4.10, 2.7.4.4 | 903892.3.3786_17.peg | -
ADNCYC: Adenylate Cyclase | ATP → 3,5-cyclic AMP(1-) + Diphosphate | cytosol | 4.6.1.1 | (ACIN5109_RS08575 or ACIN5109_RS18420) or (ACIN5109_RS18420 or ACIN5109_RS08575) | -
ADPRDP: ADPribose Diphosphatase | ADPribose + H2O → AMP + 2 H+ + alpha-D-Ribose 5-phosphate | cytosol | 3.6.1.13 | ACIN5109_RS0104030 or ACIN5109_RS19460 | -
ADSS: Adenylosuccinate Synthase | L-aspartate + GTP + IMP → N6-(1,2-Dicarboxyethyl)-AMP + GDP + 2 H+ + phosphate | cytosol | 6.3.4.4 | 903892.3.1462.peg | -
AP4AH: Ap4A hydrolase | P(1),P(4)-bis(5-adenosyl) tetraphosphate(4-) + H2O → 2 ADP + 2 H+ | cytosol | 3.6.1.41 | ACIN5109_RS11285 | -
BPNT: 3, 5-Bisphosphate Nucleotidase | H2O + adenosine 3,5-bismonophosphate(4-) → AMP + phosphate | cytosol | 3.1.3.7, 3.1.3.97 | ACIN5109_RS18470 | -
CYTK1: Cytidylate Kinase (CMP) | ATP + CMP ⇌ ADP + CDP | cytosol | 2.7.4.14, 2.7.4.25 | ACIN5109_RS18810 | -
ADK5: adenylate kinase (CTP) | AMP + CTP ⇌ ADP + CDP | cytosol | - | 903892.3.3786_17.peg | -
NDPK3: Nucleoside-Diphosphate Kinase (ATP:CDP) | ATP + CDP ⇌ ADP + CTP | cytosol | 2.7.4.6 | ACIN5109_RS20650 | -
DCTPD2: dCTP deaminase | CTP + H2O + H+ → Ammonium + UTP | cytosol | 3.5.4.13 | ACIN5109_RS21860 | -
CTPS1: CTP Synthase (NH3) | ATP + Ammonium + UTP → ADP + CTP + 2 H+ + phosphate | cytosol | 6.3.4.2 | ACIN5109_RS16785 | -
NDPK2: Nucleoside-Diphosphate Kinase (ATP:UDP) | ATP + UDP ⇌ ADP + UTP | cytosol | 2.7.4.6 | 903892.3.3286_16.peg | -
UTPATPT: Uridine triphosphate:AMP phosphotransferase | AMP + UTP ⇌ ADP + UDP | cytosol | 2.7.4.10 | 903892.3.3786_17.peg | -
RNDR3: Ribonucleoside-Diphosphate Reductase (CDP) | CDP + Reduced thioredoxin → dCDP + H2O + Oxidized thioredoxin | cytosol | 1.17.4.1 | ACIN5109_RS21660 or ACIN5109_RS21670 | -
ADK8: adenylate kinase (dCTP) | AMP + dCTP ⇌ ADP + dCDP | cytosol | - | 903892.3.3786_17.peg | -
CYTK2: Cytidylate Kinase (dCMP) | ATP + dCMP ⇌ ADP + dCDP | cytosol | 2.7.4.13, 2.7.4.14, 2.7.4.25 | ACIN5109_RS18810 | -
NDPK7: Nucleoside-Diphosphate Kinase (ATP:dCDP) | ATP + dCDP ⇌ ADP + dCTP | cytosol | 2.7.4.6 | ACIN5109_RS20650 | -
DCTPD: dCTP deaminase | dCTP + H2O + H+ → dUTP + Ammonium | cytosol | 3.5.4.13 | ACIN5109_RS21860 | -
ADK11: adenylate kinase (dUTP) | AMP + dUTP ⇌ ADP + dUDP | cytosol | - | 903892.3.3786_17.peg | -
NDPK6: Nucleoside-Diphosphate Kinase (ATP:dUDP) | ATP + dUDP ⇌ ADP + dUTP | cytosol | 2.7.4.6 | ACIN5109_RS20650 | -
DGK1: Deoxyguanylate Kinase (dGMP:ATP) | ATP + dGMP ⇌ ADP + dGDP | cytosol | 2.7.4.12, 2.7.4.13, 2.7.4.8 | ACIN5109_RS13240 | -
ADK9: adenylate kinase (dGTP) | AMP + dGTP ⇌ ADP + dGDP | cytosol | - | 903892.3.3786_17.peg | -
NDPK5: Nucleoside-Diphosphate Kinase (ATP:dGDP) | ATP + dGDP ⇌ ADP + dGTP | cytosol | 2.7.4.6 | ACIN5109_RS20650 | -
DURIPP: Deoxyuridine Phosphorylase | Deoxyuridine + phosphate ⇌ 2-Deoxy-D-ribose 1-phosphate + uracil | cytosol | 2.4.2.1, 2.4.2.2, 2.4.2.3, 2.4.2.4 | ACIN5109_RS14405 | -
HXAND: hypoxanthine dehydrogenase | H2O + Hypoxanthine + NAD+ → H+ + NADH + Xanthine | cytosol | 1.17.1.4 | ACIN5109_RS07945 | -
PUNP7: Purine-Nucleoside Phosphorylase (Xanthosine) | phosphate + xanthosine ⇌ alpha-D-Ribose 1-phosphate + Xanthine | cytosol | 2.4.2.-, 2.4.2.1 | ACIN5109_RS14405 | -
PUNP1: Purine-Nucleoside Phosphorylase (Adenosine) | Adenosine + phosphate ⇌ Adenine + alpha-D-Ribose 1-phosphate | cytosol | 2.4.2.1 | ACIN5109_RS14405 | -
IMPD: IMP Dehydrogenase | H2O + IMP + NAD+ → H+ + NADH + Xanthosine 5-phosphate | cytosol | 1.1.1.205 | 903892.3.2218_19.peg | -
GMPS2: GMP Synthase | ATP + L-glutamine + H2O + Xanthosine 5-phosphate → AMP + L-glutamate + GMP + 2 H+ + Diphosphate | cytosol | 6.3.5.2 | 903892.3.1890_17.peg | -
GK1: Guanylate Kinase (GMP:ATP) | ATP + GMP ⇌ ADP + GDP | cytosol | 2.7.4.8 | ACIN5109_RS13240 | -
GK2: guanylate kinase (GMPdATP) | dATP + GMP ⇌ dADP + GDP | cytosol | 2.7.4.8 | ACIN5109_RS13240 | -
ADK7: adenylate kinase (dATP) | AMP + dATP ⇌ ADP + dADP | cytosol | - | 903892.3.3786_17.peg | -
NDPK8: Nucleoside-Diphosphate Kinase (ATP:dADP) | ATP + dADP ⇌ ADP + dATP | cytosol | 2.7.4.6 | ACIN5109_RS20650 | -
r0345: ATP:AMP Phosphotransferase Ec:2.7.4.11 | ATP + dAMP(2-) ⇌ ADP + dADP | cytosol | 2.7.4.11 | ACIN5109_RS23080 | -
NTD9: 5-Nucleotidase (GMP) | GMP + H2O → Guanosine + phosphate | cytosol | 3.1.3.5 | ACIN5109_RS17730 | -
NTD10: 5-Nucleotidase (XMP) | H2O + Xanthosine 5-phosphate → phosphate + xanthosine | cytosol | 3.1.3.5 | ACIN5109_RS17730 | -
NDPK1: Nucleoside-Diphosphate Kinase (ATP:GDP) | ATP + GDP ⇌ ADP + GTP | cytosol | 2.7.4.6 | ACIN5109_RS20650 | -
NTD6: 5-Nucleotidase (dAMP) | dAMP(2-) + H2O → 2-deoxyadenosine + phosphate | cytosol | 3.1.3.5, 3.1.3.89 | ACIN5109_RS17730 | -
DADA: Deoxyadenosine Deaminase | 2-deoxyadenosine + H2O + H+ → Deoxyinosine + Ammonium | cytosol | 3.5.4.4 | ACIN5109_RS11965 or ACIN5109_RS21515 | -
NTD7: 5-Nucleotidase (AMP) | AMP + H2O → Adenosine + phosphate | cytosol | 3.1.3.5 | ACIN5109_RS17730 | -
NTD8: 5-Nucleotidase (dGMP) | dGMP + H2O → Deoxyguanosine + phosphate | cytosol | 3.1.3.5, 3.1.3.89 | ACIN5109_RS17730 | -
PPGPPDP: guanosine-3,5-bis(diphosphate) 3-diphosphatase | H2O + Guanosine 3,5-bis(diphosphate) → GDP + Diphosphate | cytosol | 3.1.7.2 | ACIN5109_RS13250 or ACIN5109_RS21095 | -
RNDR1: Ribonucleoside-Diphosphate Reductase (ADP) | ADP + Reduced thioredoxin → dADP + H2O + Oxidized thioredoxin | cytosol | 1.17.4.1 | ACIN5109_RS21660 or ACIN5109_RS21670 | -
RNDR2: Ribonucleoside-Diphosphate Reductase (GDP) | GDP + Reduced thioredoxin → dGDP + H2O + Oxidized thioredoxin | cytosol | 1.17.4.1 | ACIN5109_RS21660 or ACIN5109_RS21670 | -
RNDR4: Ribonucleoside-Diphosphate Reductase (UDP) | Reduced thioredoxin + UDP → dUDP + H2O + Oxidized thioredoxin | cytosol | 1.17.4.1 | ACIN5109_RS21660 or ACIN5109_RS21670 | -
SADT: Sulfate Adenylyltransferase | ATP + H+ + sulfate → 5-adenylyl sulfate(2-) + Diphosphate | cytosol | 2.7.7.4 | 903892.3.3763_10.peg or 903892.3.3764_9.peg | -
ADSK: Adenylyl-Sulfate Kinase | 5-adenylyl sulfate(2-) + ATP → ADP + H+ + Phosphoadenosine phosphosulfate | cytosol | 2.7.1.25 | 903892.3.3764_9.peg | -
TMDS: Thymidylate Synthase | dUMP + 5,10-Methylenetetrahydrofolate → 7,8-Dihydrofolate + dTMP | cytosol | 2.1.1.45 | 903892.3.3246_20.peg | -
DTMPK: DTMP Kinase | ATP + dTMP → ADP + dTDP | cytosol | 2.7.4.12, 2.7.4.13, 2.7.4.9 | ACIN5109_RS08860 | -
ADK10: adenylate kinase (dTTP) | AMP + dTTP ⇌ ADP + dTDP | cytosol | - | 903892.3.3786_17.peg | -
NDPK4: Nucleoside-Diphosphate Kinase (ATP:dTDP) | ATP + dTDP ⇌ ADP + dTTP | cytosol | 2.7.4.6 | ACIN5109_RS20650 | -
UMPK: UMP Kinase | ATP + UMP ⇌ ADP + UDP | cytosol | 2.7.4.14, 2.7.4.22, 2.7.4.4 | - | -
CYTDK3: ITPcytidine 5-phosphotransferase | Cytidine + ITP(3-) → CMP + H+ + IDP(3-) | cytosol | 2.7.4.14 | ACIN5109_RS18810 | -
NDPK9: Nucleoside-Diphosphate Kinase (ATP:IDP) | ATP + IDP(3-) ⇌ ADP + ITP(3-) | cytosol | 2.7.4.6 | ACIN5109_RS20650 | -